# Protein export - Porphyrobacter sp. CACIAM 03H1
KEGG pathway porc03060
Organism: Porphyrobacter sp. CACIAM 03H1 (Prokaryotes > Bacteria > Alphaproteobacteria > Porphyrobacter)
Derived from the reference map by orthology, which does not show that the pathway is active here.
Class: Genetic Information Processing > Folding, sorting and degradation

The protein export is the active transport of proteins from the cytoplasm to the exterior of the cell, or to the periplasmic compartment in Gram-negative bacteria. The sec dependent pathway is the general protein export system that transports newly synthesized proteins into or across the cell membrane. The translocation channel is formed from a conserved trimeric membrane protein complex, called the Sec61/SecY complex. The twin-arginine translocation (Tat) pathway is another protein transport system that transports folded proteins in bacteria, archaea, and chloroplasts. Many Tat systems comprise three functionally different membrane proteins, TatA, TatB, and TatC, but TatA and TatE seem to have overlapping functions, with TatA having by far the more important role.

Genes:
- lspA (CBR61_01475): signal peptidase II [K03101; EC 3.4.23.36]
- secE (CBR61_04180): preprotein translocase subunit SecE [K03073]
- CBR61_06350: sec-independent protein translocase protein TatA [K03116]
- tatB (CBR61_06355): twin-arginine translocase subunit TatB [K03117]
- tatC (CBR61_06360): twin-arginine translocase subunit TatC [K03118]
- lepB (CBR61_07505): signal peptidase I [K03100; EC 3.4.21.89]
- yajC (CBR61_08025): preprotein translocase subunit YajC [K03210]
- secD (CBR61_08030): protein translocase subunit SecD [K03072]
- secF (CBR61_08035): protein translocase subunit SecF [K03074]
- ffs (CBR61_08125): signal recognition particle sRNA small type [K01983]
- CBR61_08325: fused signal recognition particle receptor [K03110]
- lepB (CBR61_09040): signal peptidase I [K03100; EC 3.4.21.89]
- CBR61_09540: preprotein translocase subunit SecA [K03070; EC 7.4.2.8]
- secG (CBR61_10925): preprotein translocase subunit SecG [K03075]
- CBR61_11850: signal recognition particle subunit SRP54 [K03106; EC 3.6.5.4]
- CBR61_12375: preprotein translocase subunit SecY [K03076]
- CBR61_16180: preprotein translocase subunit SecB [K03071]
- CBR61_16390: YidC/Oxa1 family membrane protein insertase [K03217]
